gly_ana (SBRG/MetPath): Exchange and demand reactions
Organism: Escherichia coli str. K-12 substr. MG1655
323 reactions.

Boundary reactions, extracellular space, leaves the system: (R)-Propane-1,2-diol; (S)-Propane-1,2-diol; 1,4-alpha-D-glucan; 1,5-Diaminopentane; 2',3'-Cyclic AMP; 2',3'-Cyclic CMP; 2',3'-Cyclic GMP; 2',3'-Cyclic UMP; 2,3-diaminopropionate; Meso-2,6-Diaminoheptanedioate; 2-Dehydro-3-deoxy-D-gluconate; 3,4-Dihydroxyphenylacetaldehyde; 3'-AMP; 3'-cmp; 3'-GMP; 3-hydroxycinnamic acid; 3-Hydroxypropanoate; 3-(3-hydroxy-phenyl)propionate; 3'-UMP; 4-Aminobutanoate; 4-Hydroxyphenylacetaldehyde; 5-Dehydro-D-gluconate; 5-Methylthio-D-ribose; L-alanine-D-glutamate; L-alanine-D-glutamate-meso-2,6-diaminoheptanedioate; L-alanine-D-glutamate-meso-2,6-diaminoheptanedioate-D-alanine; L-alanine-L-glutamate; Acetate; Acetoacetate; Acetaldehyde; N-Acetyl-D-galactosamine; N-Acetyl-D-galactosamine 1-phosphate; N-Acetyl-D-glucosamine; N-Acetyl-D-glucosamine 1-phosphate; N-Acetyl-D-mannosamine; N-Acetylmuramate; N-Acetylneuraminate; 4-Amino-4-deoxy-L-arabinose modified core oligosaccharide lipid A; O-Acetyl-L-serine; Adenine; Adenosine; Adenosylcobalamin; Silver; Agmatine; 2-Oxoglutarate; Beta-Alanine; D-Alanine; L-Alanine; D-Alanyl-D-alanine; D-Allose; Allantoin; AMP; N-Acetyl-D-glucosamine(anhydrous)N-Acetylmuramic acid; L-Arabinose; Arbutin; Aerobactin minus Fe3; Aerobactin; L-Arginine; L-Ascorbate; L-Asparagine; Arsenite; L-Aspartate; Biotin; Butyrate (n-C4:0); Butanesulfonate; Cobinamide; Cadmium; Cys-Gly; Choline; N,N'-diacetylchitobiose; Citrate; Chloramphenicol; CMP; Core oligosaccharide lipid A; Core oligosaccharide lipid A diphosphate; Coprogen; Coprogen unloaded (no Fe(III)); L-Carnitine; D-Carnitine; Cytosine; Cu+; Hydrogen cyanide; Cyanate; D-Cysteine; L-Cysteine; Cytidine; Deoxyadenosine; DAMP; Decanoate (n-C10:0); DCMP; Deoxycytidine; Dodecanoate (n-C12:0); DGMP; Deoxyguanosine; Dihydroxyacetone; DIMP; Deoxyinosine; Dimethyl sulfide; Dimethyl sulfoxide; Dopamine; Doxorubicin; DTMP; DUMP; Deoxyuridine; (enterobacterial common antigen)x4 core oligosaccharide lipid A; Phosphoethanolamine KDO(2)-lipid (A); Enterochelin; Ethanolamine; Ethanesulfonate; Ethanol; D-Fructose 6-phosphate; Formaldehyde; Fe(III)dicitrate; Ferric 2,3-dihydroxybenzoylserine; Fe(III)hydroxamate; Fe(III)hydoxamate, unloaded; Ferrichrome; Ferrichrome minus Fe(III); Fe-enterobactin; Ferroxamine; Ferroxamine minus Fe(3); Formate; D-Fructose; Fructoselysine; D-Fructuronate; L-Fucose; Fumarate; Fusidic acid; D-Glucose 1-phosphate; Sn-Glycero-3-phosphocholine; Sn-Glycero-3-phosphoethanolamine; Glycerophosphoglycerol; Sn-Glycero-3-phospho-1-inositol; Glycerophosphoserine; D-Glucose 6-phosphate; D-Galactose; Beta D-Galactose; Alpha-D-Galactose 1-phosphate; D-Galactarate; D-Galactonate; L-Galactonate; Galactitol; D-Galacturonate; D-Glucosamine; D-Glucosamine 6-phosphate; Gamma-butyrobetaine; GDP; D-Gluconate; D-Glucarate; D-Glucuronate.

Boundary reactions, extracellular space, leaves the system: D-Glucuronate 1-phosphate; L-Glutamine; L-Glutamate; D-Glyceraldehyde; Glycine betaine; Glycerol; (R)-Glycerate; Glycerol 2-phosphate; Glycerol 3-phosphate; Glycolate; GMP; Guanosine; Oxidized glutathione; Reduced glutathione; GTP; Guanine; H2; Hydrogen peroxide; Hydrogen sulfide; Hepta-acylated core oligosaccharide lipid A (E. coli); Hepta-acylated KDO(2)-lipid (A); Hexadecanoate (n-C16:0); Hexadecenoate (n-C16:1); Hg2+; L-Histidine; L-Homoserine; Hexanoate (n-C6:0); Hypoxanthine; L-Idonate; L-Isoleucine; IMP; Indole; Myo-Inositol; Inosine; Isethionic acid; KDO(2)-lipid IV(A); D-Lactate; L-Lactate; Lactose; L-Leucine; KDO(2)-lipid (A); Cold adapted KDO(2)-lipid (A); Lipoate; L-Lysine; L-Lyxose; D-Malate; L-Malate; Maltose; Maltohexaose; Maltopentaose; Maltotriose; Maltotetraose; D-Mannose; D-Mannose 6-phosphate; 2(alpha-D-Mannosyl)-D-glycerate; Melibiose; Methanol; D-Methionine; L-Methionine; L-methionine-R-sulfoxide; L-Methionine Sulfoxide; Minocycline; Myo-Inositol hexakisphosphate; S-Methyl-L-methionine; D-Mannitol; Methanesulfonate; Nitrous oxide; Nicotinate; NMN; Nitric oxide; Nitrite; Nitrate; Novobiocin; (O16 antigen)x4 core oligosaccharide lipid A; Superoxide anion; Octadecanoate (n-C18:0); Octadecenoate (n-C18:1); Octanoate (n-C8:0); Ornithine; Orotate; Phenylacetaldehyde; Phenethylamine; L-Phenylalanine; Protoheme; (R)-Pantothenate; Propionate (n-C3:0); Propanal; Phenylpropanoate; Phosphonate; L-Proline; L-Prolinylglycine; Psicoselysine; O-Phospho-L-serine; Putrescine; Pyridoxamine; Pyridoxal; Pyridoxine; Pyruvate; Quinate; Alpha-D-Ribose 5-phosphate; Rifampin; D-Ribose; L-Rhamnose; D-Sorbitol; D-Serine; L-Serine; Shikimate; Sulfur dioxide; Sulfite; Spermidine; Succinate; Sucrose; Sulfoacetate; D-tartrate; L-tartrate; Taurine; Thiocyanate; Thiamin; L-Threonine; L-Threonine O-3-phosphate; Thymine; Thymidine; Trimethylamine; Trimethylamine N-oxide; Trehalose; L-Tryptophan; Thiosulfate; Tetradecanoate (n-C14:0); Tetradecenoate (n-C14:1); Tetracycline; Tyramine; L-Tyrosine; Phosphotyrosine; UDP-N-acetyl-D-glucosamine; UDP-N-acetyl-D-galactosamine; UDPglucose; UDPgalactose; UDP-D-glucuronate; UMP; Uracil; Urea; Uridine; L-Valine; Xanthine; Xanthosine 5'-phosphate; Xanthosine; D-Xylose; L-Xylulose.

Boundary reactions, extracellular space, both ways: Calcium; Cob(I)alamin; Chloride; CO2; Co2+; Cu2+; Fe2+; Fe3+; Glycine; H+; H2O; Potassium; Magnesium; Mn2+; Molybdate; Sodium; Ammonium; Nickel; O2; Phosphate; Selenate; Selenite; Sulfate; Tungstate; Zinc.